AGORA2 Enterococcus faecalis TR161: Pyruvate metabolism
Organism: Enterococcus faecalis TR161
17 reactions and 23 genes.

1. acetaldehyde dehydrogenase (acetylating), EC 1.2.1.10
   Acetaldehyde + CoA + NAD+ <-> Acetyl-CoA + H+ + NADH  (cytosol)
   Genes: WQ5_RS10330 or WQ5_RS06735
   MetaNetX MNXR353

2. Acetyl-CoA:carbon-dioxide ligase (ADP-forming), EC 6.4.1.2
   Acetyl-CoA + Carboxybiotin-carboxyl-carrier protein -> Holocarboxylase (biotin covalent bound to Lys residue of apoC) + Malonyl-CoA  (cytosol)
   Genes: WQ5_RS16025 and WQ5_RS16030
   MetaNetX MNXR48676

3. Pyruvate-flavodoxin oxidoreductase (EC 1.2.7.-), EC 1.2.7.1
   Acetyl-CoA + CO2 + Reduced ferredoxin <-> CoA + Oxidized ferredoxin + H+ + Pyruvate  (cytosol)
   Genes: WQ5_RS12890 or WQ5_RS14530
   MetaNetX MNXR84837

4. pyruvate formate lyase, EC 2.3.1.54
   CoA + Pyruvate -> Acetyl-CoA + Formate  (cytosol)
   Genes: WQ5_RS10275 or WQ5_RS10270
   MetaNetX MNXR4175

5. phosphotransacetylase, EC 2.3.1.8
   Acetyl-CoA + phosphate <-> Acetyl phosphate + CoA  (cytosol)
   Genes: WQ5_RS06980
   MetaNetX MNXR4502

6. acetate kinase, EC 2.7.2.1
   Acetate + ATP <-> Acetyl phosphate + ADP  (cytosol)
   Genes: WQ5_RS12005
   MetaNetX MNXR390

7. alcohol dehydrogenase (glycerol), EC 1.1.1.1
   D-Glyceraldehyde + H+ + NADH <-> Glycerol + NAD+  (cytosol)
   Genes: WQ5_RS11270 or WQ5_RS06735 or WQ5_RS10375
   MetaNetX MNXR68334

8. alcohol dehydrogenase (butanol), EC 1.1.1.-
   butanol + NAD+ <-> Butanal + H+ + NADH  (cytosol)
   Genes: WQ5_RS18860 and unknown gene
   MetaNetX MNXR15352

9. Dihydroxyacetone phosphotransferase, EC 2.7.1.121
   glycerone + Phosphoenolpyruvate -> Dihydroxyacetone phosphate + Pyruvate  (cytosol)
   Genes: WQ5_RS09040 or WQ5_RS09040 or WQ5_RS09050 or WQ5_RS09045
   MetaNetX MNXR1539

10. Methylglyoxal Synthase, EC 4.2.3.3
   Dihydroxyacetone phosphate -> methylglyoxal + phosphate  (cytosol)
   Genes: WQ5_RS06930
   Rhea 17940; KEGG R01016; MetaNetX MNXR101551

11. Lactoylglutathione Lyase, EC 4.4.1.5
   Reduced glutathione + methylglyoxal -> (R)-S-lactoylglutathionate(1-)  (cytosol)
   Genes: WQ5_RS07970
   Rhea 19072; KEGG R02530; MetaNetX MNXR100355

12. Hydroxyacylglutathione Hydrolase, EC 3.1.2.6
   H2O + (R)-S-lactoylglutathionate(1-) -> Reduced glutathione + H+ + D-lactate  (cytosol)
   Genes: WQ5_RS13945
   Rhea 25248; KEGG R01736; MetaNetX MNXR100353

13. Lactaldehyde Dehydrogenase, EC 1.2.1.22
   H2O + (S)-lactaldehyde + NAD+ -> 2 H+ + L-lactate + NADH  (cytosol)
   Genes: WQ5_RS19140
   Rhea 14280; KEGG R01446; MetaNetX MNXR101018

14. L-Lactate dehydrogenase, irreversible
   2 Ferricytochrome c + L-lactate -> 2 Ferrocytochrome C + 2 H+ + Pyruvate  (cytosol)
   Genes: WQ5_RS19145 or WQ5_RS05510

15. L-Lactate dehydrogenase (ubiquinone), EC 1.1.2.3
   L-lactate + Ubiquinone-8 -> Pyruvate + Ubiquinol-8  (cytosol)
   Genes: WQ5_RS19145 or WQ5_RS05510
   MetaNetX MNXR55668

16. L-Lactate dehydrogenase (menaquinone), EC 1.1.2.3
   L-lactate + Menaquinone 8 -> Menaquinol 8 + Pyruvate  (cytosol)
   Genes: WQ5_RS05510 or WQ5_RS19145
   MetaNetX MNXR69304

17. Malic Enzyme (NADP), EC 1.1.1.40
   L-malate + NADP+ -> CO2 + NADPH + Pyruvate  (cytosol)
   Genes: WQ5_RS08295
   Rhea 18256; KEGG R00216; MetaNetX MNXR101443